Propanoate metabolism in Cutibacterium acnes KPA171202
Subsystem of 267747.3 (emmamglass/PATHGENN), a genome-scale metabolic model of Cutibacterium acnes KPA171202. It holds 6 reactions and 10 genes.
The model file names no subsystems; reactions are grouped by the subsystem or pathway that their identifiers have in BiGG, VMH, KEGG or MetaCyc, so a group may be only a fragment of its pathway.
Gene identifiers with a prefix, such as pac:PPA0012, appear to be sequence matches in KEGG and can belong to other species.

- 2-Hydroxybutyrate + NAD ⇌ 2-Oxobutyrate + NADH + H+ in the cytosol. 2-Hydroxybutyrate:NAD+ oxidoreductase (EC 1.1.1.27), encoded by pac:PPA0012 or pac:PPA1952 or pac:PPA0887.
- Malonyl-CoA + Pyruvate ⇌ Acetyl-CoA + Oxaloacetate in the cytosol. Malonyl-Coa:Pyruvate Carboxytransferase (EC 2.1.3.1), encoded by pac:PPA2005 or pac:PPA2007 or pac:PPA2006 or pac:PPA2008.
- Pyruvate + D-methylmalonyl-CoA ⇌ Oxaloacetate + Propionyl-CoA in the cytosol. (S)-2-Methyl-3-oxopropanoyl-CoA:pyruvate carboxyltransferase (EC 2.1.3.1), encoded by pac:PPA2008.
- CoA + Propionyladenylate ⇌ AMP + H+ + Propionyl-CoA in the cytosol. Propionyladenylate:Coa Propionyltransferase (EC 6.2.1.1, 6.2.1.17), encoded by ahw:NCTC11636_00887 or paw:PAZ_c09470.
- Phosphate + Propionyl-CoA ⇌ Propionyl phosphate + CoA in the cytosol. PTAALT-RXN (EC 2.3.1.-, 2.3.1.222, 2.3.1.8), encoded by alb:AEB_P3089.
- Propionate + ATP → Propionyladenylate + PPi in the cytosol. ATP:propanoate adenyltransferase (EC 6.2.1.1, 6.2.1.17), encoded by ahw:NCTC11636_00887 or paw:PAZ_c09470.

Genes: pac:PPA0012, pac:PPA1952, pac:PPA0887, pac:PPA2005, pac:PPA2007, pac:PPA2006, pac:PPA2008, ahw:NCTC11636_00887, paw:PAZ_c09470, alb:AEB_P3089